Glutathione metabolism in Prochlorococcus marinus subsp. pastoris str. CCMP1986
Subsystem of Model Exported from COBRA Toolbox (segrelab/Prochlorococcus_Model), a genome-scale metabolic model of Prochlorococcus marinus subsp. pastoris str. CCMP1986. It holds 7 reactions and 12 genes.

reaction | equation | compartment | EC | gene rule | PMID
R00267: Isocitrate:NADP+ oxidoreductase | NADP+ + Isocitrate -> NADPH + CO2 + 2-Oxoglutarate + H+ | cytoplasm | - | COBRAProtein518 [PMM1596] | -
R00115: glutathione:NADP+ oxidoreductase | NADP+ + 2 Glutathione <-> NADPH + H+ + Glutathione disulfide | cytoplasm | - | COBRAProtein217 [PMM0567] | -
R00274: glutathione:hydrogen-peroxide oxidoreductase | Hydrogen peroxide + 2 Glutathione -> 2 H2O + Glutathione disulfide | cytoplasm | - | COBRAProtein361 [PMM1006] and COBRAProtein24 [PMM0079] and COBRAProtein141 [PMM0345] and COBRAProtein309 [PMM0856] and COBRAProtein328 [PMM0903] | -
R00494: glutathione gamma-glutamylaminopeptidase | H2O + Glutathione -> L-Glutamate + Cys-Gly | cytoplasm | - | - | -
R00899: L-cysteinylglycine dipeptidase | H2O + Cys-Gly -> Glycine + L-Cysteine | cytoplasm | - | COBRAProtein358 [PMM0993] and COBRAProtein359 [PMM1002] and COBRAProtein452 [PMM1332] and COBRAProtein142 [PMM0356] | -
R00497: gamma-L-glutamyl-L-cysteine:glycine ligase | ATP + Glycine + gamma-L-Glutamyl-L-cysteine -> ADP + Orthophosphate + Glutathione | cytoplasm | - | COBRAProtein70 [PMM0178] | -
R00894: L-glutamate:L-cysteine gamma-ligase (ADP-forming) | ATP + L-Glutamate + L-Cysteine -> ADP + Orthophosphate + gamma-L-Glutamyl-L-cysteine | cytoplasm | - | - | -